Path2Models BMID000000140261: Glycine, serine and threonine metabolism
Organism: Syntrophomonas wolfei subsp. wolfei (strain DSM 2245B / Goettingen)
16 reactions and 19 genes.
The model assigns no subsystems; reactions are grouped by the KEGG pathway of their KEGG reaction, so a group may be only a fragment of its pathway. Arrows are two-way because the pipeline did not curate directions.

1. 3-Phospho-D-glycerate:NAD+ 2-oxidoreductase (MNXR4184_i), EC 1.1.1.95
   H(+) + NADH(2-) + 3-phospho-hydroxypyruvate ⇌ 3-phospho-D-glycerate + NAD(+)  (intracellular)
   Genes: Swol_0009

2. 2-Phospho-D-glycerate 2,3-phosphomutase (MNXR4195_i), EC 5.4.2.1, 5.4.2.4
   3-phospho-D-glycerate ⇌ 2-phospho-D-glycerate  (intracellular)
   Genes: Swol_0275 or Swol_1301

3. L-Homoserine:NAD+ oxidoreductase (MNXR3044_i), EC 1.1.1.3
   H(+) + NADH(2-) + L-aspartate 4-semialdehyde ⇌ L-homoserine zwitterion + NAD(+)  (intracellular)
   Genes: Swol_1319

4. ATP:L-homoserine O-phosphotransferase (MNXR3047_i), EC 2.7.1.39
   H(+) + O-phosphonato-L-homoserine(2-) + ADP ⇌ ATP + L-homoserine zwitterion  (intracellular)
   Genes: Swol_1318

5. L-homoserine:NADP+ oxidoreductase (MNXR3045_i), EC 1.1.1.3
   H(+) + L-aspartate 4-semialdehyde + NADPH ⇌ L-homoserine zwitterion + NADP(+)  (intracellular)
   Genes: Swol_1319

6. L-Aspartate-4-semialdehyde:NADP+ oxidoreductase (phosphorylating) (MNXR832_i), EC 1.2.1.11
   H(+) + 4-phosphonato-L-aspartic acid(2-) + NADPH ⇌ L-aspartate 4-semialdehyde + NADP(+) + phosphate  (intracellular)
   Genes: Swol_1270

7. dihydrolipoylprotein:NAD+ oxidoreductase (MNXR2572_i), EC 1.8.1.4
   H(+) + NADH(2-) + lipoylprotein ⇌ dihydrolipoylprotein + NAD(+)  (intracellular)
   Genes: Swol_1978

8. S-aminomethyldihydrolipoylprotein:(6S)-tetrahydrofolate aminomethyltransferase (ammonia-forming) (MNXR55550_i), EC 2.1.2.10
   NH4(+) + dihydrolipoylprotein + (6R)-5,10-methylenetetrahydrofolate ⇌ (6S)-5,6,7,8-tetrahydrofolate + S(8)-aminomethyldihydrolipoylprotein  (intracellular)
   Genes: Swol_1983 or Swol_2392

9. glycine:lipoylprotein oxidoreductase (decarboxylating and acceptor-aminomethylating) (MNXR55549_i), EC 1.4.4.2
   CO(2) + S(8)-aminomethyldihydrolipoylprotein ⇌ glycine + lipoylprotein  (intracellular)
   Genes: Swol_1980 or Swol_1981

10. 5,10-Methylenetetrahydrofolate:glycine hydroxymethyltransferase (MNXR2619_i), EC 2.1.2.1
   (6R)-5,10-methylenetetrahydrofolate + H2O + glycine ⇌ L-serine + (6S)-5,6,7,8-tetrahydrofolate  (intracellular)
   Genes: Swol_2392 or Swol_1983

11. CDP-diacylglycerol:L-serine 3-phosphatidyltransferase (MNXR58187_i), EC 2.7.8.8
   H(+) + CMP + 3-sn-phosphatidyl-L-serine ⇌ a CDP-diacylglycerol + L-serine  (intracellular)
   Genes: Swol_1031

12. L-serine hydro-lyase [adding 1-C-(indol-3-yl)glycerol 3-phosphate; L-tryptophan and glyceraldehyde-3-phosphate-forming] (MNXR5139_i), EC 4.2.1.20
   H2O + D-glyceraldehyde 3-phosphate + L-tryptophan zwitterion ⇌ L-serine + (1S,2R)-1-C-(indol-3-yl)glycerol 3-phosphate(2-)  (intracellular)
   Genes: Swol_0361 or Swol_0362 or Swol_0644

13. L-Serine:glyoxylate aminotransferase (MNXR5465_i), EC 2.6.1.45
   L-serine + glyoxylate ⇌ glycine + 3-hydroxypyruvate  (intracellular)
   Genes: Swol_2392

14. ATP:L-aspartate 4-phosphotransferase (MNXR861_i), EC 2.7.2.4
   ATP + L-aspartate(1-) ⇌ 4-phosphonato-L-aspartic acid(2-) + ADP  (intracellular)
   Genes: Swol_1317

15. O-phospho-L-homoserine phosphate-lyase (adding water;L-threonine-forming) (MNXR5064_i), EC 4.2.3.1, 4.2.99.2
   O-phosphonato-L-homoserine(2-) + H2O ⇌ L-threonine zwitterion + phosphate  (intracellular)
   Genes: Swol_1302

16. Trimethylaminoacetate:L-homosysteine S-methyltransferase (MNXR949_i), EC 2.1.1.5
   homocysteine zwitterion + betaine ⇌ N,N-dimethylglycine zwitterion + L-methionine zwitterion  (intracellular)
   Genes: Swol_0933 or Swol_1442

Genes: Swol_0275, Swol_1301, Swol_0009, Swol_1317, Swol_2392, Swol_1983, Swol_1302, Swol_1270, Swol_1318, Swol_1980, Swol_1981, Swol_1319, Swol_1978, Swol_1031, Swol_0361, Swol_0362, Swol_0644, Swol_0933, Swol_1442